One subsystem of 111015.3 (emmamglass/ProbioticsAndWomensHealth), a genome-scale metabolic model of Actinomyces radicidentis: 14 reactions and 12 genes.
The model file names no subsystems; reactions are grouped by the subsystem or pathway that their identifiers have in BiGG, VMH, KEGG or MetaCyc, so a group may be only a fragment of its pathway.
Identifiers like rhd:R2APBS1_0952 are KEGG genes, often of other species, which seem to stand in for this genome's matching genes.

1. Cdp-Me Kinase, EC 2.7.1.148
   4--cytidine5-diphospho-2-C-methyl-D-erythritol + ATP ⇌ 2-phospho-4--cytidine5-diphospho-2-C-methyl-D-erythritol + ADP + H+  (cytosol)
   Genes: rhd:R2APBS1_0952 or ard:AXF14_03000

2. 1-Deoxy-D-xylulose-5-phosphate isomeroreductase, EC 1.1.1.267
   2-C-methyl-D-erythritol4-phosphate + NADP ⇌ 1-deoxy-D-xylulose5-phosphate + NADPH + H+  (cytosol)
   Genes: psim:KR76_10670

3. Atp:(R)-5-Phosphomevalonate Phosphotransferase, EC 2.7.4.2
   5-phosphomevalonate + ATP + H+ ⇌ 5-diphosphomevalonate + ADP  (cytosol)
   Genes: ard:AXF14_08825

4. Atp:(R)-5-Diphosphomevalonate Carboxy-Lyase (Adding Atp; Isopentenyl-Diphosphate-Forming), EC 4.1.1.33
   5-diphosphomevalonate + ATP → Isopentenyldiphosphate + ADP + Phosphate + CO2  (cytosol)
   Genes: ard:AXF14_08830

5. Heppp Synthase, EC 2.5.1.30
   4 Isopentenyldiphosphate + Farnesyldiphosphate → all-trans-Heptaprenyl diphosphate + 4 PPi + 4 H+  (cytosol)
   Genes: ard:AXF14_01875

6. Z-farnesyl diphosphate synthase, EC 2.5.1.68
   Geranyldiphosphate + Isopentenyldiphosphate → (2Z,6E)-Farnesyl diphosphate + PPi + H+  (cytosol)
   Genes: ard:AXF14_02705

7. (2E,6E)-farnesyl diphosphate synthase, EC 2.5.1.10
   Isopentenyldiphosphate + Geranyldiphosphate → PPi + H+ + Farnesyldiphosphate  (cytosol)
   Genes: ard:AXF14_11555

8. Trans,Trans-Farnesyl-Diphosphate:Isopentenyl-Diphosphate Farnesyltranstransferase, EC 2.5.1.29
   Isopentenyldiphosphate + Farnesyldiphosphate → Geranylgeranyl diphosphate + PPi + H+  (cytosol)
   Genes: ard:AXF14_11555

9. (2E,6E)-farnesyl diphosphate synthetase, EC 2.5.1.1
   DMAPP + Isopentenyldiphosphate → PPi + H+ + Geranyldiphosphate  (cytosol)
   Genes: ard:AXF14_11555

10. Isopentenylpyrophosphate Isomerase, EC 5.3.3.2
   Isopentenyldiphosphate ⇌ DMAPP  (cytosol)
   Genes: ard:AXF14_08820

11. Di-Trans,Poly-Cis-Decaprenyl-Diphosphate:Isopentenyl-Diphosphate, EC 2.5.1.31
   trans,trans,cis-Geranylgeranyl diphosphate + 7 Isopentenyldiphosphate → 7 PPi + 7 H+ + Bactoprenyl diphosphate  (cytosol)
   Genes: ard:AXF14_11735

12. Hydroxymethylglutaryl-Coa Reductase, EC 1.1.1.88
   Mevalonic acid + 2 NAD + CoA ⇌ 2 NADH + 2 H+ + HMG-CoA  (cytosol)
   Genes: eth:CK496_04175

13. (E)-4-hydroxy-3-methylbut-2-en-1-yl diphosphate reductase, EC 1.17.1.2
   1-Hydroxy-2-methyl-2-butenyl 4-diphosphate + NADH + H+ → H2O + NAD + DMAPP  (cytosol)
   Genes: mtho:MOTHE_c13140

14. (E)-4-hydroxy-3-methylbut-2-en-1-yl diphosphate reductase, EC 1.17.1.2
   NADPH + H+ + 1-Hydroxy-2-methyl-2-butenyl 4-diphosphate → H2O + NADP + Isopentenyldiphosphate  (cytosol)
   Genes: mtho:MOTHE_c13140

Genes: ard:AXF14_01875, rhd:R2APBS1_0952, ard:AXF14_03000, psim:KR76_10670, ard:AXF14_08825, eth:CK496_04175, ard:AXF14_02705, ard:AXF14_11555, mtho:MOTHE_c13140, ard:AXF14_08830, ard:AXF14_08820, ard:AXF14_11735

Subsystem: Terpenoid backbone biosynthesis